Path2Models BMID000000141026: Sesquiterpenoid and triterpenoid biosynthesis
Organism: Methylococcus capsulatus (strain ATCC 33009 / NCIMB 11132 / Bath)
4 reactions and 2 genes.
The model assigns no subsystems; reactions are grouped by the KEGG pathway of their KEGG reaction, so a group may be only a fragment of its pathway. Arrows are two-way because the pipeline did not curate directions.

1. farnesyl-diphosphate:farnesyl-diphosphate farnesyltransferase, EC 2.5.1.-, 2.5.1.103, 2.5.1.21, 2.5.1.96
   2 Farnesyl diphosphate <=> diphosphate(3-) + presqualene diphosphate  (intracellular)
   Genes: MCA_RS04020
   KEGG R00702

2. presqualene-diphosphate diphosphate-lyase (reducing, squalene-forming), EC 1.3.1.-, 1.3.1.96, 2.5.1.21
   H(+) + presqualene diphosphate + NADPH <=> diphosphate(3-) + squalene + NADP(+)  (intracellular)
   Genes: MCA_RS04020
   KEGG R02872

3. squalene mutase (cyclizing), EC 5.4.99.17
   squalene <=> hop-22(29)-ene  (intracellular)
   Genes: shc
   KEGG R07322

4. squalene mutase (cyclizing), EC 4.2.1.129, 5.4.99.17
   H2O + squalene <=> hopan-22-ol  (intracellular)
   Genes: shc
   KEGG R07323

Genes: MCA_RS04020, shc